ArabidopsisCoreModel (antoniofranky/COCOA.jl): glutamate degradation
Organism: an organism or community that the file does not name
5 reactions and 9 genes.

1. Glu decarboxylase (GluDC_c), EC 4.1.1.15
   H+ + L-Glutamate → CO2 + 4-Aminobutyrate  (cytosol)
   Genes: GAD1 or GAD2 or GAD3 or GAD4 or GAD5

2. GABA transaminase (GABATA1_m), EC 2.6.1.19
   Pyruvate + 4-Aminobutyrate ⇌ L-Alanine + Succinate semialdehyde  (mitochondrion)
   Genes: POP2

3. SCA-SeA dehydrogenase (SCASeADH_m), EC 1.2.1.24
   NAD+ + H2O + Succinate semialdehyde → 2 H+ + NADH + Succinate  (mitochondrion)
   Genes: ALDH5F1

4. Glu dehydrogenase (GluDH2NAD_m), EC 1.4.1.2
   NAD+ + H2O + L-Glutamate → H+ + NADH + 2-Oxoglutarate + Ammonia  (mitochondrion)
   Genes: GDH1 or GDH2

5. GABA transaminase (GABATA2_m), EC 2.6.1.19
   2-Oxoglutarate + 4-Aminobutyrate → L-Glutamate + Succinate semialdehyde  (mitochondrion)
   Genes: POP2

Genes: GDH1, GDH2, GAD1, GAD2, GAD3, GAD4, GAD5, POP2, ALDH5F1